One subsystem of RA2 (SystemsBioinformatics/pub-data), a genome-scale metabolic model of Pseudomonas putida KT2440: 16 reactions and 35 genes.

1. 6-Carboxyhexanoyl-CoA:L-alanine C-carboxyhexanoyltransferase (decarboxylating), EC 2.3.1.47
   L-Alanine + 6-Carboxyhexanoyl-CoA ⇌ CoA + CO2 + 8-Amino-7-oxononanoate  (system)
   Genes: PP_0363

2. S-Adenosyl-L-methionine:8-amino-7-oxononanoate aminotransferase, EC 2.6.1.62
   S-Adenosyl-L-methionine + 8-Amino-7-oxononanoate ⇌ 7,8-Diaminononanoate + S-Adenosyl-4-methylthio-2-oxobutanoate  (system)
   Genes: PP_4984

3. 7,8-Diaminononanoate:carbon-dioxide cyclo-ligase, EC 6.3.3.3
   ATP + CO2 + 7,8-Diaminononanoate ⇌ ADP + Orthophosphate + Dethiobiotin  (system)
   Genes: PP_0366

4. dethiobiotin:sulfur sulfurtransferase, EC 2.8.1.6
   2 S-Adenosyl-L-methionine + 2 H+ + Dethiobiotin + 2 e- + Sulfur donor ⇌ 2 L-Methionine + Biotin + 2 5'-Deoxyadenosine  (system)
   Genes: PP_0362

5. biotin:CoA ligase (AMP-forming);, EC 6.2.1.11, 6.3.4.9, 6.3.4.10, 6.3.4.11
   ATP + Biotin ⇌ Diphosphate + Biotinyl-5'-AMP  (system)
   Genes: PP_0437

6. L-lysine:8-amino-7-oxononanoate aminotransferase, EC 2.6.1.105
   L-Lysine + 8-Amino-7-oxononanoate ⇌ 7,8-Diaminononanoate + L-2-Aminoadipate 6-semialdehyde  (system)
   Genes: PP_4984

7. pimeloyl-[acyl-carrier protein]:L-alanine C-pimeloyltransferase (decarboxylating), EC 2.3.1.47
   L-Alanine + Pimeloyl-[acyl-carrier protein] ⇌ CO2 + Acyl-carrier protein + 8-Amino-7-oxononanoate  (system)
   Genes: PP_0363

8. malonyl-[acyl-carrier protein]-methyl-ester:malonyl-[acyl-carrier protein]  C-acyltransferase, EC 2.3.1.41, 2.3.1.179
   Malonyl-[acyl-carrier protein] + Malonyl-[acp] methyl ester ⇌ CO2 + Acyl-carrier protein + 3-Ketoglutaryl-[acp] methyl ester  (system)
   Genes: PP_4175 or PP_1916 or PP_3303 or PP_2780 or PP_2778

9. glutaryl-[acp]-methyl-ester:malonyl-[acyl-carrier protein] C-acyltransferase (decarboxylating), EC 2.3.1.41, 2.3.1.179
   Malonyl-[acyl-carrier protein] + Glutaryl-[acp] methyl ester ⇌ CO2 + Acyl-carrier protein + 3-Ketopimeloyl-[acp] methyl ester  (system)
   Genes: PP_4175 or PP_1916 or PP_3303 or PP_2780 or PP_2778

10. 3-hydroxypimeloyl-[acp]-methyl-ester:NADP+ oxidoreductase, EC 1.1.1.100
   NADPH + H+ + 3-Ketopimeloyl-[acp] methyl ester ⇌ NADP+ + 3-Hydroxypimeloyl-[acp] methyl ester  (system)
   Genes: PP_1914 or PP_2783 or PP_1946 or PP_1953 or PP_1852 or PP_3926 or PP_3073 or PP_0581 or PP_2784 or PP_2723 or PP_1817 or PP_3547 or PP_2794 or PP_2002 or PP_1951 or PP_2503 or PP_2214 or PP_2175 or PP_2540 or PP_1708 or PP_1745

11. 3-hydroxypimeloyl-[acp]-methyl-ester hydro-lyase, EC 4.2.1.59
   3-Hydroxypimeloyl-[acp] methyl ester → H2O + Enoylpimeloyl-[acp] methyl ester  (system)
   Genes: PP_1602

12. 3-hydroxyglutaryl-[acp]-methyl-ester:NADP+ oxidoreductase, EC 1.1.1.100
   NADPH + H+ + 3-Ketoglutaryl-[acp] methyl ester ⇌ NADP+ + 3-Hydroxyglutaryl-[acp] methyl ester  (system)
   Genes: PP_1914 or PP_2783 or PP_1946 or PP_1953 or PP_1852 or PP_3926 or PP_3073 or PP_0581 or PP_2784 or PP_2723 or PP_1817 or PP_3547 or PP_2794 or PP_2002 or PP_1951 or PP_2503 or PP_2214 or PP_2175 or PP_2540 or PP_1708 or PP_1745

13. 3-hydroxyglutaryl-[acp]-methyl-ester hydro-lyase, EC 4.2.1.59
   3-Hydroxyglutaryl-[acp] methyl ester ⇌ H2O + Enoylglutaryl-[acp] methyl ester  (system)
   Genes: PP_1602

14. S-adenosyl-L-methionine:malonyl-[acyl-carrier protein] O-methyltransferase, EC 2.1.1.197
   S-Adenosyl-L-methionine + Malonyl-[acyl-carrier protein] ⇌ S-Adenosyl-L-homocysteine + Malonyl-[acp] methyl ester  (system)
   Genes: PP_0365

15. pimeloyl-[acyl-carrier protein]-methyl-ester hydrolase, EC 3.1.1.85
   H2O + Pimeloyl-[acyl-carrier protein] methyl ester ⇌ Methanol + Pimeloyl-[acyl-carrier protein]  (system)
   Genes: PP_0364

16. acyl-[acyl-carrier protein],reduced-flavodoxin:oxygen oxidoreductase (pimeloyl-[acyl-carrier protein] forming), EC 1.14.15.12
   3 Oxygen + 2 Reduced flavodoxin + Long-chain acyl-[acyl-carrier protein] ⇌ 3 H2O + 2 Oxidized flavodoxin + n-Alkanal + Pimeloyl-[acyl-carrier protein]  (system)
   Genes: PP_1955

Genes: PP_0437, PP_0362, PP_0366, PP_0363, PP_4984, PP_0365, PP_0364, PP_4175, PP_1916, PP_3303, PP_2780, PP_2778, PP_1914, PP_2783, PP_1946, PP_1953, PP_1852, PP_3926, PP_3073, PP_0581, PP_2784, PP_2723, PP_1817, PP_3547, PP_2794, PP_2002, PP_1951, PP_2503, PP_2214, PP_2175, PP_2540, PP_1708, PP_1745, PP_1602, PP_1955

Subsystem: Biotin metabolism